S1SBMLmodel (MolecularBioinformatics/NAD-GSMM): Mitochondrial transport - lipids
Organism: Homo sapiens
3 reactions and 13 genes.

1. PCFLOPm phosphatidylcholine flippase (PCFLOPm)
   ATP [unknownCompartment1] + H2O [unknownCompartment1] + Phosphatidylcholine [unknownCompartment1] -> ADP [unknownCompartment1] + H [unknownCompartment1] + Phosphatidylcholine [unknownCompartment2] + Orthophosphate [unknownCompartment1]
   Genes: (ATP8A1 or ATP8B2 or ATP8B1 or ATP8B4 or ATP9A or ATP9B or ATP10A or ATP10D or ATP11A or ATP11B or ATP11C) and (CDC50A or CDC50B)

2. PSFLIPm phosphatidylserine flippase (PSFLIPm)
   ATP [unknownCompartment1] + H2O [unknownCompartment1] + Phosphatidylserine [unknownCompartment1] -> ADP [unknownCompartment1] + H [unknownCompartment1] + Orthophosphate [unknownCompartment1] + Phosphatidylserine [unknownCompartment2]
   Genes: (ATP8A1 or ATP8B2 or ATP8B1 or ATP8B4 or ATP9A or ATP9B or ATP10A or ATP10D or ATP11A or ATP11B or ATP11C) and (CDC50A or CDC50B)

3. PEFLIPm phosphatidylethanolamine flippase (PEFLIPm)
   ATP [unknownCompartment1] + H2O [unknownCompartment1] + Phosphatidylethanolamine [unknownCompartment1] -> ADP [unknownCompartment1] + H [unknownCompartment1] + Phosphatidylethanolamine [unknownCompartment2] + Orthophosphate [unknownCompartment1]
   Genes: (ATP8A1 or ATP8B2 or ATP8B1 or ATP8B4 or ATP9A or ATP9B or ATP10A or ATP10D or ATP11A or ATP11B or ATP11C) and (CDC50A or CDC50B)